One subsystem of AGORA2 Enterococcus faecium HM1073, a genome-scale metabolic model of Enterococcus faecium HM1073, version 2.01: 161 reactions and 115 genes.

1. Demand for ATP, Cytosolic
   ATP + Water -> ADP + proton + hydrogenphosphate  (cytosol)
   MetaNetX MNXR892

2. DNA replication
   -> DNA replication  (cytosol)
   Genes: SSI_RS11920 and SSI_RS14690 and (SSI_RS06400 or SSI_RS04065 or SSI_RS12550) and SSI_RS12930 and SSI_RS11850 and SSI_RS14935 and SSI_RS12095 and SSI_RS12050 and SSI_RS04035 and SSI_RS10235 and SSI_RS10260 and SSI_RS14940 and SSI_RS04050 and SSI_RS07375 and SSI_RS12100 and SSI_RS04055 and SSI_RS11815 and SSI_RS11855 and unknown genes and SSI_RS04525 and (SSI_RS15250 or SSI_RS11155 or SSI_RS11530) and SSI_RS04040

3. Protein biosynthesis
   -> Protein biosynthesis  (cytosol)
   Genes: SSI_RS04070 and SSI_RS07385 and SSI_RS04330 and SSI_RS04375 and SSI_RS06955 and SSI_RS14925 and SSI_RS04345 and (SSI_RS15610 or SSI_RS08275) and SSI_RS13100 and SSI_RS16300 and SSI_RS14930 and SSI_RS09395 and SSI_RS08325 and SSI_RS04350 and SSI_RS13095 and SSI_RS04415 and SSI_RS04270 and SSI_RS04060 and SSI_RS04365 and SSI_RS07490 and SSI_RS11180 and SSI_RS15485 and SSI_RS04325 and SSI_RS10175 and SSI_RS07515 and SSI_RS04340 and SSI_RS08105 and SSI_RS13105 and SSI_RS10400 and SSI_RS04645 and SSI_RS05045 and SSI_RS13370 and SSI_RS11120 and SSI_RS14920 and SSI_RS07215 and SSI_RS04275 and SSI_RS04380 and SSI_RS16580 and SSI_RS04780 and SSI_RS16125 and SSI_RS16100 and SSI_RS04305 and SSI_RS04390 and SSI_RS04410 and (SSI_RS04890 or SSI_RS04360) and SSI_RS04370 and SSI_RS03960 and SSI_RS04465 and SSI_RS04030 and SSI_RS04430 and SSI_RS04335 and SSI_RS07205 and SSI_RS05950 and SSI_RS04300 and SSI_RS04310 and SSI_RS05050 and SSI_RS08315 and SSI_RS04420 and SSI_RS06960 and SSI_RS04080 and SSI_RS16535 and SSI_RS04315 and SSI_RS10040 and SSI_RS07645 and unknown gene and SSI_RS10390 and SSI_RS04355 and SSI_RS12935 and SSI_RS04290 and SSI_RS15290 and SSI_RS08100 and SSI_RS04320 and SSI_RS04295 and SSI_RS04385 and SSI_RS16530 and SSI_RS10580 and SSI_RS08320

4. RNA transcription
   -> RNA transcription  (cytosol)
   Genes: SSI_RS16105 and SSI_RS04025 and SSI_RS08475 and unknown genes and SSI_RS15240 and SSI_RS04520 and (SSI_RS06865 or SSI_RS06320) and SSI_RS08470 and SSI_RS11950 and SSI_RS04425 and SSI_RS11820 and SSI_RS06870

Boundary reactions, cytosol, leaves the system: 2-(Hydroxymethyl)phenol; 4-Hydroxy-benzyl alcohol; 5-deoxyribose; Hydroquinone; Sodium; teichuronic acid (GlcA + GalNac, 45 repeating unit).

Boundary reactions, cytosol, both ways: 4,5-dihydroxy-2,3-pentanedione; Produced biomass; Peptidoglycan polymer (n-1 subunits).

Boundary reactions, extracellular space, both ways: 1,2-Diacyl-sn-glycerol (dioctadecanoyl, n-C18:0); 1,5-Diaminopentane; 2-Oxobutanoate; L-dopa; 4-Aminobutanoate; 4-Amino-5-hydroxymethyl-2-methylpyrimidine; 7-Aminoclonazepam; chenodeoxycholate; Acetate; Acetaldehyde; N-acetyl-D-glucosamine; (R)-Acetoin; Adenosine; D-alanine; L-alanine; L-alanyl-L-aspartate; L-alanyl-L-glutamine; L-alanyl-L-glutamate; L-alanylglycine; L-alanyl-L-histidine; L-alanyl-L-leucine; L-alanyl-L-threonine; 7-Amino Nitrozepam; L-arabinose; Arabinotriose; Arbutin; L-arginine; Arsenobetaine; Biotin; calcium(2+); Cadmium; cellobiose; L-cysteinylglycine; Chloramphenicol; Choline; Cholate; Choline sulfate; Chloride; Carbon dioxide; Co2+; L-Carnitine; crotonobetaine; Cu2+; Clonazepam; Gemcitabine; 2,2-Difluorodeoxyuridine; glycochenodeoxycholate; 1,4-Dihydroxy-2-naphthoate; Dopamine; 2-deoxy-D-ribose; Ethanol; Fe2+; Fe3+; Ferrichrome; Folate; Formate; D-Fructose; D-Galactose; galactitol; D-Glucosamine; gamma-butyrobetaine; glycocholate; D-glucose; L-glutamine; L-glutamate; Glycine; Glycyl-L-asparagine; Glycyl-L-aspartate; glycine betaine; Glycerol; Gly-Cys; Glycyl-L-glutamine; Glycyl-L-glutamate; Glycylleucine; Glycyl-L-methionine; Glycylphenylalanine; Glycylproline; Glycyl-L-tyrosine; proton; Water; Hg2+; L-histidine; Hypoxanthine; L-isoleucine; potassium; Kestose (2 fru, 1 glc inulin-type fructo-oligosaccharide); Kestopentaose (4 fru, 1 glc inulin-type fructo-oligosaccharide); Kestotetraose (3 fru, 1 glc inulin-type fructo-oligosaccharide); D-lactate; L-lactate; Lactulose; Lactose; L-leucine; L-lysine; Maltose; Maltohexaose; maltotriose; D-Mannose; mannotriose (beta-1,4); D-Methionine; L-methionine; L-methionyl-L-alanine; L-methionine-R-sulfoxide; L-Methionine Sulfoxide; magnesium; Mn2+; D-Mannitol; Menaquinone 7; Menaquinone 8; Sodium; Nicotinate; Nitrosochloramphenicol; Ammonium; Nitrite; Nitrazepam, Benzalin, Neozepam; O2; Ornithine; Lead; Protoheme; hydrogenphosphate; (R)-Pantothenate; L-proline; Putrescine; Ubiquinone-8; D-ribose; Riboflavin; Salicin; D-glucitol; D-serine; L-serine; Siroheme; sulfate; Spermidine; Succinate; Sucrose; Taurine; taurocholate; taurochenodeoxycholate; Thiamin; L-threonine; Trehalose; L-tryptophan; Tyramine; L-tyrosine; uracil; L-valine; Xanthine; Zinc.

Genes: SSI_RS11920, SSI_RS14690, SSI_RS06400, SSI_RS04065, SSI_RS12550, SSI_RS12930, SSI_RS11850, SSI_RS14935, SSI_RS12095, SSI_RS12050, SSI_RS04035, SSI_RS10235, SSI_RS10260, SSI_RS14940, SSI_RS04050, SSI_RS07375, SSI_RS12100, SSI_RS04055, SSI_RS11815, SSI_RS11855, SSI_RS04525, SSI_RS15250, SSI_RS11155, SSI_RS11530, SSI_RS04040, SSI_RS04070, SSI_RS07385, SSI_RS04330, SSI_RS04375, SSI_RS06955, SSI_RS14925, SSI_RS04345, SSI_RS15610, SSI_RS08275, SSI_RS13100, SSI_RS16300, SSI_RS14930, SSI_RS09395, SSI_RS08325, SSI_RS04350, SSI_RS13095, SSI_RS04415, SSI_RS04270, SSI_RS04060, SSI_RS04365, SSI_RS07490, SSI_RS11180, SSI_RS15485, SSI_RS04325, SSI_RS10175, SSI_RS07515, SSI_RS04340, SSI_RS08105, SSI_RS13105, SSI_RS10400, SSI_RS04645, SSI_RS05045, SSI_RS13370, SSI_RS11120, SSI_RS14920, SSI_RS07215, SSI_RS04275, SSI_RS04380, SSI_RS16580, SSI_RS04780, SSI_RS16125, SSI_RS16100, SSI_RS04305, SSI_RS04390, SSI_RS04410, SSI_RS04890, SSI_RS04360, SSI_RS04370, SSI_RS03960, SSI_RS04465, SSI_RS04030, SSI_RS04430, SSI_RS04335, SSI_RS07205, SSI_RS05950, SSI_RS04300, SSI_RS04310, SSI_RS05050, SSI_RS08315, SSI_RS04420, SSI_RS06960, SSI_RS04080, SSI_RS16535, SSI_RS04315, SSI_RS10040, SSI_RS07645, SSI_RS10390, SSI_RS04355, SSI_RS12935, SSI_RS04290, SSI_RS15290, SSI_RS08100, SSI_RS04320, SSI_RS04295, SSI_RS04385, SSI_RS16530, SSI_RS10580, SSI_RS08320, SSI_RS16105, SSI_RS04025, SSI_RS08475, SSI_RS15240, SSI_RS04520, SSI_RS06865, SSI_RS06320, SSI_RS08470, SSI_RS11950, SSI_RS04425, SSI_RS11820, SSI_RS06870

Subsystem: Exchange/demand reaction